One subsystem of ModelinRefCondition_acg5sa_c (bgoli/cbmpy-dev), a genome-scale metabolic model of an organism or community that the file does not name: 3 reactions.
The model file names no subsystems; reactions are grouped by the subsystem or pathway that their identifiers have in BiGG, VMH, KEGG or MetaCyc, so a group may be only a fragment of its pathway.

1. glucosylglycerol-phosphate synthase, EC 2.4.1.213
   Glycerol 3-phosphate + ADPglucose → ADP + H+ + 2-(beta-D-Glucosyl)-sn-glycerol 3-phosphate  (cytosol)

2. glucosylglycerol 3-phosphatase, EC 3.1.3.69
   H2O + 2-(beta-D-Glucosyl)-sn-glycerol 3-phosphate → Phosphate + 2-(beta-D-Glucosyl)-sn-glycerol  (cytosol)

3. alpha-glucosidase, EC 3.2.1.20
   H2O + Maltose → 2 D-Glucose  (cytosol)

Subsystem: Starch and sucrose metabolism